One subsystem of AGORA2 Cutibacterium acnes HL083PA2, a genome-scale metabolic model of Cutibacterium acnes HL083PA2, version 2.01: 3 reactions and 2 genes.

- alpha,beta-Dihydroxyethyl-ThDP + formaldehyde ⇌ glycerone + H+ + Thiamine diphosphate in the cytosol. alpha,beta-Dihydroxyethyl-TPP:formaldehyde glycolaldehydetransferase, encoded by WP_002518991.1.
- formaldehyde + D-xylulose 5-phosphate(2-) ⇌ glycerone + Glyceraldehyde 3-phosphate in the cytosol. D-Xylulose-5-phosphate:formaldehyde glycolaldehydetransferase, encoded by WP_002518991.1.
- 5,10-Methylenetetrahydromethanopterin + NADP+ ⇌ 5,10-Methenyl-5,6,7,8-tetrahydromethanopterin + NADPH in the cytosol. 5,10-Methylenetetrahydromethanopterin: NADP+ Oxidoreductase, encoded by WP_002525094.1.

Genes: WP_002518991.1, WP_002525094.1

Subsystem: Methane metabolism